A KEGG organism pathway
Organism: Marinomonas mediterranea (Prokaryotes > Bacteria > other Gammaproteobacteria > Marinomonas)
Derived from the reference map by orthology, which does not show that the pathway is active here.
Only part of this genome's gene assignments is listed here. (part 1 of 5)

[Reaction sequence 1]
(1) L-Glutamate <=> L-Glutamyl-tRNA(Glu). tRNA(Glu) + L-Glutamate + ATP <=> L-Glutamyl-tRNA(Glu) + Diphosphate + AMP (R05578, EC 6.1.1.17). Catalysed by glutamyl-tRNA synthetase: Marme_1445.
(2) L-Glutamyl-tRNA(Glu) <=> (S)-4-Amino-5-oxopentanoate. L-Glutamyl-tRNA(Glu) + NADPH + H+ <=> (S)-4-Amino-5-oxopentanoate + tRNA(Glu) + NADP+ (R04109, EC 1.2.1.70). Catalysed by glutamyl-tRNA reductase: Marme_2964.
(3) (S)-4-Amino-5-oxopentanoate <=> 5-Aminolevulinate. 5-Aminolevulinate <=> (S)-4-Amino-5-oxopentanoate (R02272, EC 5.4.3.8). Catalysed by glutamate-1-semialdehyde 2,1-aminomutase: Marme_3188.
(4) 5-Aminolevulinate <=> Porphobilinogen. 2 5-Aminolevulinate <=> Porphobilinogen + 2 H2O (R00036, EC 4.2.1.24). Catalysed by porphobilinogen synthase: Marme_3465.
(5) Porphobilinogen <=> Hydroxymethylbilane. 4 Porphobilinogen + H2O <=> Hydroxymethylbilane + 4 Ammonia (R00084, EC 2.5.1.61). Catalysed by hydroxymethylbilane synthase: Marme_2954.
(6) Hydroxymethylbilane <=> Uroporphyrinogen III. Hydroxymethylbilane <=> Uroporphyrinogen III + H2O (R03165, EC 4.2.1.75). Catalysed by uroporphyrinogen-III synthase: Marme_2955.
(7) Uroporphyrinogen III <=> Coproporphyrinogen III. Uroporphyrinogen III <=> Coproporphyrinogen III + 4 CO2 (R03197, EC 4.1.1.37). Catalysed by uroporphyrinogen decarboxylase: Marme_3381.
(8) Coproporphyrinogen III <=> Protoporphyrinogen IX. Coproporphyrinogen III + Oxygen <=> Protoporphyrinogen IX + 2 CO2 + 2 H2O (R03220, EC 1.3.3.3). Catalysed by coproporphyrinogen III oxidase: Marme_0069. Alternatively: Coproporphyrinogen III + 2 S-Adenosyl-L-methionine <=> Protoporphyrinogen IX + 2 CO2 + 2 L-Methionine + 2 5'-Deoxyadenosine (R06895, EC 1.3.98.3). Catalysed by oxygen-independent coproporphyrinogen III oxidase: Marme_2170.
(9) Protoporphyrinogen IX <=> Protoporphyrin. Protoporphyrinogen IX + 3 Acceptor <=> Protoporphyrin + 3 Reduced acceptor (R12605, EC 1.3.99.-). Catalysed by protoporphyrinogen IX oxidase: Marme_3189.
(10) Protoporphyrin <=> Heme. Protoporphyrin + Fe2+ <=> Heme + 2 H+ (R00310, EC 4.98.1.1). Catalysed by protoporphyrin/coproporphyrin ferrochelatase: Marme_2151.

[Reaction sequence 2]
(1) Cob(II)yrinate a,c diamide <=> Adenosyl cobyrinate a,c diamide. 2 ATP + 2 Cob(II)yrinate a,c diamide + [Reduced NADPH---hemoprotein reductase] <=> 2 Triphosphate + 2 Adenosyl cobyrinate a,c diamide + [Oxidized NADPH---hemoprotein reductase] (R12184, EC 2.5.1.17). Catalysed by cob(I)alamin adenosyltransferase: Marme_1938, Marme_3159.
(2) Adenosyl cobyrinate a,c diamide <=> Adenosyl cobyrinate hexaamide. Adenosyl cobyrinate a,c diamide + 4 L-Glutamine + 4 ATP + 4 H2O <=> Adenosyl cobyrinate hexaamide + 4 L-Glutamate + 4 Orthophosphate + 4 ADP (R05225, EC 6.3.5.10). Catalysed by adenosylcobyric acid synthase: Marme_3456.
(3) Adenosyl cobyrinate hexaamide <=> Adenosyl cobinamide. ATP + Adenosyl cobyrinate hexaamide + (R)-1-Aminopropan-2-ol <=> ADP + Orthophosphate + Adenosyl cobinamide (R07302, EC 6.3.1.10). Catalysed by cobalamin biosynthesis protein CobC: Marme_3454; adenosylcobinamide-phosphate synthase: Marme_3455.
(4) Adenosyl cobinamide <=> Adenosyl cobinamide phosphate. Adenosyl cobinamide + ATP <=> Adenosyl cobinamide phosphate + ADP (R05221, EC 2.7.1.156). Catalysed by adenosylcobinamide kinase / adenosylcobinamide-phosphate guanylyltransferase: Marme_3453. Alternatively: Adenosyl cobinamide + GTP <=> Adenosyl cobinamide phosphate + GDP (R06558, EC 2.7.1.156). Catalysed by adenosylcobinamide kinase / adenosylcobinamide-phosphate guanylyltransferase: Marme_3453.
  Alternative to steps 3-4: Adenosyl cobyrinate hexaamide <=> Adenosyl cobinamide phosphate. Adenosyl cobyrinate hexaamide + D-1-Aminopropan-2-ol O-phosphate + ATP <=> Adenosyl cobinamide phosphate + ADP + Orthophosphate (R06529, EC 6.3.1.10). Catalysed by cobalamin biosynthesis protein CobC: Marme_3454; adenosylcobinamide-phosphate synthase: Marme_3455.
(5) Adenosyl cobinamide phosphate <=> Adenosine-GDP-cobinamide. Adenosyl cobinamide phosphate + GTP <=> Adenosine-GDP-cobinamide + Diphosphate (R05222, EC 2.7.7.62). Catalysed by adenosylcobinamide kinase / adenosylcobinamide-phosphate guanylyltransferase: Marme_3453.
(6) New starting compound: Dimethylbenzimidazole <=> N1-(5-Phospho-alpha-D-ribosyl)-5,6-dimethylbenzimidazole. Nicotinate D-ribonucleotide + Dimethylbenzimidazole <=> Nicotinate + N1-(5-Phospho-alpha-D-ribosyl)-5,6-dimethylbenzimidazole + H+ (R04148, EC 2.4.2.21). Catalysed by nicotinate-nucleotide--dimethylbenzimidazole phosphoribosyltransferase: Marme_3163.
(7) N1-(5-Phospho-alpha-D-ribosyl)-5,6-dimethylbenzimidazole <=> alpha-Ribazole. N1-(5-Phospho-alpha-D-ribosyl)-5,6-dimethylbenzimidazole + H2O <=> alpha-Ribazole + Orthophosphate (R04594, EC 3.1.3.73). Catalysed by alpha-ribazole phosphatase: Marme_3161.
(8) Adenosine-GDP-cobinamide + alpha-Ribazole <=> Cobamide coenzyme. Cobamide coenzyme + GMP <=> Adenosine-GDP-cobinamide + alpha-Ribazole (R05223, EC 2.7.8.26). Catalysed by adenosylcobinamide-GDP ribazoletransferase: Marme_3162.

[Reaction sequence 3]
(1) GTP <=> 2,5-Diamino-6-(5-phospho-D-ribosylamino)pyrimidin-4(3H)-one. GTP + 4 H2O <=> Formate + 2,5-Diamino-6-(5-phospho-D-ribosylamino)pyrimidin-4(3H)-one + 2 Orthophosphate (R00425, EC 3.5.4.25). Catalysed by GTP cyclohydrolase II: Marme_2059; 3,4-dihydroxy 2-butanone 4-phosphate synthase / GTP cyclohydrolase II: Marme_0499.
(2) 2,5-Diamino-6-(5-phospho-D-ribosylamino)pyrimidin-4(3H)-one <=> 5-Amino-6-(5'-phosphoribosylamino)uracil. 2,5-Diamino-6-(5-phospho-D-ribosylamino)pyrimidin-4(3H)-one + H2O <=> 5-Amino-6-(5'-phosphoribosylamino)uracil + Ammonia (R03459, EC 3.5.4.26). Catalysed by diaminohydroxyphosphoribosylaminopyrimidine deaminase / 5-amino-6-(5-phosphoribosylamino)uracil reductase: Marme_0498.
(3) 5-Amino-6-(5'-phosphoribosylamino)uracil <=> 5-Amino-6-(5'-phospho-D-ribitylamino)uracil. 5-Amino-6-(5'-phospho-D-ribitylamino)uracil + NADP+ <=> 5-Amino-6-(5'-phosphoribosylamino)uracil + NADPH + H+ (R03458, EC 1.1.1.193). Catalysed by diaminohydroxyphosphoribosylaminopyrimidine deaminase / 5-amino-6-(5-phosphoribosylamino)uracil reductase: Marme_0498.
(4) 5-Amino-6-(5'-phospho-D-ribitylamino)uracil <=> 5-Amino-6-(1-D-ribitylamino)uracil. 5-Amino-6-(5'-phospho-D-ribitylamino)uracil + H2O <=> 5-Amino-6-(1-D-ribitylamino)uracil + Orthophosphate (R07280, EC 3.1.3.104). Catalysed by FMN hydrolase / 5-amino-6-(5-phospho-D-ribitylamino)uracil phosphatase: Marme_2947.
(5) New starting compound: D-Ribulose 5-phosphate <=> L-3,4-Dihydroxybutan-2-one 4-phosphate. D-Ribulose 5-phosphate <=> L-3,4-Dihydroxybutan-2-one 4-phosphate + Formate (R07281, EC 4.1.99.12). Catalysed by 3,4-dihydroxy 2-butanone 4-phosphate synthase / GTP cyclohydrolase II: Marme_0499.
(6) 5-Amino-6-(1-D-ribitylamino)uracil + L-3,4-Dihydroxybutan-2-one 4-phosphate <=> 6,7-Dimethyl-8-(D-ribityl)lumazine. 5-Amino-6-(1-D-ribitylamino)uracil + L-3,4-Dihydroxybutan-2-one 4-phosphate <=> 6,7-Dimethyl-8-(D-ribityl)lumazine + 2 H2O + Orthophosphate (R04457, EC 2.5.1.78). Catalysed by 6,7-dimethyl-8-ribityllumazine synthase: Marme_0500, Marme_1272.
(7) 6,7-Dimethyl-8-(D-ribityl)lumazine <=> Riboflavin. 2 6,7-Dimethyl-8-(D-ribityl)lumazine <=> Riboflavin + 5-Amino-6-(1-D-ribitylamino)uracil (R00066, EC 2.5.1.9). Catalysed by riboflavin synthase: Marme_1111.
(8) Riboflavin <=> FMN. ATP + Riboflavin <=> ADP + FMN (R00549, EC 2.7.1.26). Catalysed by riboflavin kinase / FMN adenylyltransferase: Marme_0296.
(9) FMN <=> FAD. ATP + FMN <=> Diphosphate + FAD (R00161, EC 2.7.7.2). Catalysed by riboflavin kinase / FMN adenylyltransferase: Marme_0296.

[Reaction sequence 4]
(1) Oxaloacetate <=> Phosphoenolpyruvate. ATP + Oxaloacetate <=> ADP + Phosphoenolpyruvate + CO2 (R00341, EC 4.1.1.49). Catalysed by phosphoenolpyruvate carboxykinase (ATP): Marme_3304.
(2) Phosphoenolpyruvate <=> 2-Phospho-D-glycerate. 2-Phospho-D-glycerate <=> Phosphoenolpyruvate + H2O (R00658, EC 4.2.1.11). Catalysed by enolase 1/2/3: Marme_1175.
(3) 2-Phospho-D-glycerate <=> 3-Phospho-D-glycerate (R01518, EC 5.4.2.11, 5.4.2.12). Catalysed by 2,3-bisphosphoglycerate-dependent phosphoglycerate mutase: Marme_1387; 2,3-bisphosphoglycerate-independent phosphoglycerate mutase: Marme_3540.
(4) 3-Phospho-D-glycerate <=> 3-Phospho-D-glyceroyl phosphate. ATP + 3-Phospho-D-glycerate <=> ADP + 3-Phospho-D-glyceroyl phosphate (R01512, EC 2.7.2.3). Catalysed by phosphoglycerate kinase: Marme_4013.
(5) 3-Phospho-D-glyceroyl phosphate <=> D-Glyceraldehyde 3-phosphate. D-Glyceraldehyde 3-phosphate + Orthophosphate + NAD+ <=> 3-Phospho-D-glyceroyl phosphate + NADH + H+ (R01061, EC 1.2.1.12). Catalysed by glyceraldehyde 3-phosphate dehydrogenase (phosphorylating): Marme_0573, Marme_3417.
(6) D-Glyceraldehyde 3-phosphate <=> Glycerone phosphate (R01015, EC 5.3.1.1). Catalysed by triosephosphate isomerase (TIM): Marme_0975.
(7) Glycerone phosphate + D-Glyceraldehyde 3-phosphate <=> D-Fructose 1,6-bisphosphate. D-Fructose 1,6-bisphosphate <=> Glycerone phosphate + D-Glyceraldehyde 3-phosphate (R01068, EC 4.1.2.13). Catalysed by fructose-bisphosphate aldolase, class II: Marme_2134, Marme_4012.
(8) D-Fructose 1,6-bisphosphate <=> D-Fructose 6-phosphate. D-Fructose 1,6-bisphosphate + H2O <=> D-Fructose 6-phosphate + Orthophosphate (R00762, EC 3.1.3.11). Catalysed by fructose-1,6-bisphosphatase I: Marme_3753.

[Reaction sequence 5]
(1) Benzoate <=> (1R,6S)-1,6-Dihydroxycyclohexa-2,4-diene-1-carboxylate. Benzoate + NADH + H+ + Oxygen <=> (1R,6S)-1,6-Dihydroxycyclohexa-2,4-diene-1-carboxylate + NAD+ (R05621, EC 1.14.12.10). Catalysed by benzoate/toluate 1,2-dioxygenase subunit alpha: Marme_1561; benzoate/toluate 1,2-dioxygenase subunit beta: Marme_1560; benzoate/toluate 1,2-dioxygenase reductase component: Marme_1559.
(2) (1R,6S)-1,6-Dihydroxycyclohexa-2,4-diene-1-carboxylate <=> Catechol. (1R,6S)-1,6-Dihydroxycyclohexa-2,4-diene-1-carboxylate + NAD+ <=> Catechol + NADH + CO2 + H+ (R00813, EC 1.3.1.25). Catalysed by dihydroxycyclohexadiene carboxylate dehydrogenase: Marme_1558.
(3) New starting compound: Toluate <=> cis-1,2-Dihydroxy-4-methylcyclohexa-3,5-diene-1-carboxylate. Toluate + Oxygen + NADH + H+ <=> cis-1,2-Dihydroxy-4-methylcyclohexa-3,5-diene-1-carboxylate + NAD+ (R05290, EC 1.14.12.-). Catalysed by benzoate/toluate 1,2-dioxygenase subunit alpha: Marme_1561; benzoate/toluate 1,2-dioxygenase subunit beta: Marme_1560; benzoate/toluate 1,2-dioxygenase reductase component: Marme_1559.
(4) cis-1,2-Dihydroxy-4-methylcyclohexa-3,5-diene-1-carboxylate <=> 4-Methylcatechol. cis-1,2-Dihydroxy-4-methylcyclohexa-3,5-diene-1-carboxylate + NAD+ <=> 4-Methylcatechol + CO2 + NADH + H+ (R05292, EC 1.3.1.67). Catalysed by dihydroxycyclohexadiene carboxylate dehydrogenase: Marme_1558.
(5) New starting compound: o-Toluate <=> 1,2-Dihydroxy-6-methylcyclohexa-3,5-dienecarboxylate. o-Toluate + Oxygen + NADH + H+ <=> 1,2-Dihydroxy-6-methylcyclohexa-3,5-dienecarboxylate + NAD+ (R05428, EC 1.14.12.-). Catalysed by benzoate/toluate 1,2-dioxygenase subunit alpha: Marme_1561; benzoate/toluate 1,2-dioxygenase subunit beta: Marme_1560; benzoate/toluate 1,2-dioxygenase reductase component: Marme_1559.
(6) 1,2-Dihydroxy-6-methylcyclohexa-3,5-dienecarboxylate <=> 2,3-Dihydroxytoluene. 1,2-Dihydroxy-6-methylcyclohexa-3,5-dienecarboxylate + NAD+ <=> 2,3-Dihydroxytoluene + NADH + CO2 + H+ (R05314, EC 1.3.1.68). Catalysed by dihydroxycyclohexadiene carboxylate dehydrogenase: Marme_1558.
(7) New starting compound: m-Methylbenzoate <=> 1,6-Dihydroxy-5-methylcyclohexa-2,4-dienecarboxylate. m-Methylbenzoate + NADH + Oxygen + H+ <=> 1,6-Dihydroxy-5-methylcyclohexa-2,4-dienecarboxylate + NAD+ (R05665, EC 1.14.12.-). Catalysed by benzoate/toluate 1,2-dioxygenase subunit alpha: Marme_1561; benzoate/toluate 1,2-dioxygenase subunit beta: Marme_1560; benzoate/toluate 1,2-dioxygenase reductase component: Marme_1559.
(8) 1,6-Dihydroxy-5-methylcyclohexa-2,4-dienecarboxylate <=> 2,3-Dihydroxytoluene. 1,6-Dihydroxy-5-methylcyclohexa-2,4-dienecarboxylate + NAD+ <=> 2,3-Dihydroxytoluene + CO2 + NADH + H+ (R05309, EC 1.3.1.-). Catalysed by dihydroxycyclohexadiene carboxylate dehydrogenase: Marme_1558.

[Reaction sequence 6]
(1) Betaine <=> N,N-Dimethylglycine. Betaine + NADH + H+ + Oxygen <=> N,N-Dimethylglycine + NAD+ + Formaldehyde + H2O (R13016, EC 1.14.13.251). Catalysed by glycine betaine monooxygenase A: Marme_1744; glycine betaine monooxygenase B: Marme_1745.
(2) N,N-Dimethylglycine <=> Sarcosine. N,N-Dimethylglycine + 2 Oxidized ferredoxin + H2O <=> Sarcosine + Formaldehyde + 2 Reduced ferredoxin + 2 H+ (R13028, EC 1.5.7.3). Catalysed by N,N-dimethylglycine/sarcosine dehydrogenase: Marme_1696; N,N-dimethylglycine/sarcosine dehydrogenase ferredoxin subunit: Marme_1697; N,N-dimethylglycine/sarcosine catabolism electron transfer flavoprotein subunit alpha: Marme_1698; N,N-dimethylglycine/sarcosine catabolism electron transfer flavoprotein subunit beta: Marme_1699.
(3) Sarcosine <=> Glycine. Sarcosine + H2O + Oxygen <=> Glycine + Formaldehyde + Hydrogen peroxide (R00610, EC 1.5.3.1). Catalysed by sarcosine oxidase, subunit alpha: Marme_1689, Marme_2426; sarcosine oxidase, subunit beta: Marme_1687, Marme_2428; sarcosine oxidase, subunit delta: Marme_1688, Marme_2427; sarcosine oxidase, subunit gamma: Marme_1690, Marme_2425. Alternatively: Sarcosine + Tetrahydrofolate + Oxygen <=> Glycine + 5,10-Methylenetetrahydrofolate + Hydrogen peroxide (R12967, EC 1.5.3.24). Catalysed by sarcosine oxidase, subunit alpha: Marme_1689, Marme_2426; sarcosine oxidase, subunit beta: Marme_1687, Marme_2428; sarcosine oxidase, subunit delta: Marme_1688, Marme_2427; sarcosine oxidase, subunit gamma: Marme_1690, Marme_2425. Alternatively: Sarcosine + 2 Oxidized ferredoxin + H2O <=> Glycine + Formaldehyde + 2 Reduced ferredoxin + 2 H+ (R13029, EC 1.5.7.3). Catalysed by N,N-dimethylglycine/sarcosine dehydrogenase: Marme_1696; N,N-dimethylglycine/sarcosine dehydrogenase ferredoxin subunit: Marme_1697; N,N-dimethylglycine/sarcosine catabolism electron transfer flavoprotein subunit alpha: Marme_1698; N,N-dimethylglycine/sarcosine catabolism electron transfer flavoprotein subunit beta: Marme_1699.
(4) Glycine <=> L-Serine. 5,10-Methylenetetrahydrofolate + Glycine + H2O <=> Tetrahydrofolate + L-Serine (R00945, EC 2.1.2.1). Catalysed by glycine hydroxymethyltransferase: Marme_2177.
(5) L-Serine <=> Pyruvate. L-Serine <=> Pyruvate + Ammonia (R00220, EC 4.3.1.17, 4.3.1.19). Catalysed by L-serine dehydratase: Marme_1692; threonine dehydratase: Marme_3751.

[Reaction sequence 7]
(1) L-Aspartate <=> 4-Phospho-L-aspartate. ATP + L-Aspartate <=> ADP + 4-Phospho-L-aspartate (R00480, EC 2.7.2.4). Catalysed by aspartate kinase: Marme_0751, Marme_1058.
(2) 4-Phospho-L-aspartate <=> L-Aspartate 4-semialdehyde. L-Aspartate 4-semialdehyde + Orthophosphate + NADP+ <=> 4-Phospho-L-aspartate + NADPH + H+ (R02291, EC 1.2.1.11). Catalysed by aspartate-semialdehyde dehydrogenase: Marme_2273.
(3) L-Aspartate 4-semialdehyde <=> L-Homoserine. L-Homoserine + NAD+ <=> L-Aspartate 4-semialdehyde + NADH + H+ (R01773, EC 1.1.1.3). Catalysed by homoserine dehydrogenase: Marme_0691, Marme_3969. Alternatively: L-Homoserine + NADP+ <=> L-Aspartate 4-semialdehyde + NADPH + H+ (R01775, EC 1.1.1.3). Catalysed by homoserine dehydrogenase: Marme_0691, Marme_3969.
(4) L-Homoserine <=> O-Phospho-L-homoserine. ATP + L-Homoserine <=> ADP + O-Phospho-L-homoserine (R01771, EC 2.7.1.39). Catalysed by homoserine kinase type II: Marme_0198.
(5) O-Phospho-L-homoserine <=> L-Threonine. O-Phospho-L-homoserine + H2O <=> L-Threonine + Orthophosphate (R01466, EC 4.2.3.1). Catalysed by threonine synthase: Marme_0692.

[Reaction sequence 8 (genes listed for only part of it)]
(1) 5-Phospho-alpha-D-ribose 1-diphosphate <=> 1-(5-Phospho-D-ribosyl)-ATP. Reaction R01071.
(2) 1-(5-Phospho-D-ribosyl)-ATP <=> Phosphoribosyl-AMP. 1-(5-Phospho-D-ribosyl)-ATP + H2O <=> Phosphoribosyl-AMP + Diphosphate (R04035, EC 3.6.1.31). Catalysed by phosphoribosyl-ATP pyrophosphohydrolase: Marme_3473.
(3) Phosphoribosyl-AMP <=> 5-(5-Phospho-D-ribosylaminoformimino)-1-(5-phosphoribosyl)-imidazole-4-carboxamide. Reaction R04037.
(4) 5-(5-Phospho-D-ribosylaminoformimino)-1-(5-phosphoribosyl)-imidazole-4-carboxamide <=> N-(5'-Phospho-D-1'-ribulosylformimino)-5-amino-1-(5''-phospho-D-ribosyl)-4-imidazolecarboxamide (R04640, EC 5.3.1.16). Catalysed by phosphoribosylformimino-5-aminoimidazole carboxamide ribotide isomerase: Marme_2596.
(5) N-(5'-Phospho-D-1'-ribulosylformimino)-5-amino-1-(5''-phospho-D-ribosyl)-4-imidazolecarboxamide <=> D-erythro-1-(Imidazol-4-yl)glycerol 3-phosphate. Reaction R04558.
(6) D-erythro-1-(Imidazol-4-yl)glycerol 3-phosphate <=> 3-(Imidazol-4-yl)-2-oxopropyl phosphate. Reaction R03457.
(7) 3-(Imidazol-4-yl)-2-oxopropyl phosphate <=> L-Histidinol phosphate. L-Histidinol phosphate + 2-Oxoglutarate <=> 3-(Imidazol-4-yl)-2-oxopropyl phosphate + L-Glutamate (R03243, EC 2.6.1.9). Catalysed by histidinol-phosphate aminotransferase: Marme_1000.
(8) L-Histidinol phosphate <=> L-Histidinol. Reaction R03013.
(9) L-Histidinol <=> L-Histidinal. L-Histidinol + NAD+ <=> L-Histidinal + NADH + H+ (R03012, EC 1.1.1.23). Catalysed by histidinol dehydrogenase: Marme_1788.
(10) L-Histidinal <=> L-Histidine. L-Histidinal + H2O + NAD+ <=> L-Histidine + NADH + H+ (R01163, EC 1.1.1.23). Catalysed by histidinol dehydrogenase: Marme_1788.

[Reaction sequence 9]
(1) L-Aspartate <=> 4-Phospho-L-aspartate. Reaction R00480 (Marme_0751, Marme_1058), as in step 1 of reaction sequence 7.
(2) 4-Phospho-L-aspartate <=> L-Aspartate 4-semialdehyde. Reaction R02291 (Marme_2273), as in step 2 of reaction sequence 7.
(3) L-Aspartate 4-semialdehyde <=> L-2,4-Diaminobutanoate. L-Glutamate + L-Aspartate 4-semialdehyde <=> 2-Oxoglutarate + L-2,4-Diaminobutanoate (R06977, EC 2.6.1.76). Catalysed by diaminobutyrate-2-oxoglutarate transaminase: Marme_0951, Marme_1546.
(4) L-2,4-Diaminobutanoate <=> N(gamma)-Acetyldiaminobutyrate. L-2,4-Diaminobutanoate + Acetyl-CoA <=> N(gamma)-Acetyldiaminobutyrate + CoA (R06978, EC 2.3.1.178). Catalysed by L-2,4-diaminobutyric acid acetyltransferase: Marme_1547.
(5) N(gamma)-Acetyldiaminobutyrate <=> Ectoine. N(gamma)-Acetyldiaminobutyrate <=> H2O + Ectoine (R06979, EC 4.2.1.108). Catalysed by L-ectoine synthase: Marme_1545.

[Reaction sequence 10]
(1) L-Aspartate <=> Iminoaspartate. L-Aspartate + Oxygen <=> Iminoaspartate + Hydrogen peroxide (R00481, EC 1.4.3.16). Catalysed by L-aspartate oxidase: Marme_0870.
(2) Iminoaspartate <=> Quinolinate. Quinolinate + 2 H2O + Orthophosphate <=> Iminoaspartate + Glycerone phosphate (R04292, EC 2.5.1.72). Catalysed by quinolinate synthase: Marme_1978.
(3) Quinolinate <=> Nicotinate D-ribonucleotide. Nicotinate D-ribonucleotide + Diphosphate + CO2 <=> Quinolinate + 5-Phospho-alpha-D-ribose 1-diphosphate (R03348, EC 2.4.2.19). Catalysed by nicotinate-nucleotide pyrophosphorylase (carboxylating): Marme_2039.
(4) Nicotinate D-ribonucleotide <=> Deamino-NAD+. ATP + Nicotinate D-ribonucleotide <=> Diphosphate + Deamino-NAD+ (R03005, EC 2.7.7.18). Catalysed by nicotinate-nucleotide adenylyltransferase: Marme_1472.
(5) Deamino-NAD+ <=> NAD+. ATP + Deamino-NAD+ + L-Glutamine + H2O <=> AMP + Diphosphate + NAD+ + L-Glutamate (R00257, EC 6.3.5.1). Catalysed by NAD+ synthase (glutamine-hydrolysing): Marme_3072.

[Reaction sequence 11]
(1) D-Fructose 6-phosphate + D-Glyceraldehyde 3-phosphate <=> D-Erythrose 4-phosphate + D-Xylulose 5-phosphate (R01067, EC 2.2.1.1). Catalysed by transketolase: Marme_1616, Marme_1617, Marme_4015.
(2) D-Erythrose 4-phosphate + D-Fructose 6-phosphate <=> Sedoheptulose 7-phosphate + D-Glyceraldehyde 3-phosphate. Sedoheptulose 7-phosphate + D-Glyceraldehyde 3-phosphate <=> D-Erythrose 4-phosphate + D-Fructose 6-phosphate (R08575, EC 2.2.1.2). Catalysed by transaldolase: Marme_1806.
(3) Sedoheptulose 7-phosphate + D-Glyceraldehyde 3-phosphate <=> D-Ribose 5-phosphate + D-Xylulose 5-phosphate (R01641, EC 2.2.1.1). Catalysed by transketolase: Marme_1616, Marme_1617, Marme_4015.
(4) D-Xylulose 5-phosphate <=> D-Ribulose 5-phosphate. D-Ribulose 5-phosphate <=> D-Xylulose 5-phosphate (R01529, EC 5.1.3.1). Catalysed by ribulose-phosphate 3-epimerase: Marme_1024.
(5) D-Ribulose 5-phosphate <=> D-Ribose 5-phosphate. D-Ribose 5-phosphate <=> D-Ribulose 5-phosphate (R01056, EC 5.3.1.6). Catalysed by ribose 5-phosphate isomerase A: Marme_3752.

[Reaction sequence 12]
(1) L-Arginine <=> N2-Succinyl-L-arginine. Succinyl-CoA + L-Arginine <=> CoA + N2-Succinyl-L-arginine (R00832, EC 2.3.1.109). Catalysed by arginine N-succinyltransferase: Marme_3446, Marme_3447.
(2) N2-Succinyl-L-arginine <=> N2-Succinyl-L-ornithine. N2-Succinyl-L-arginine + 2 H2O <=> N2-Succinyl-L-ornithine + CO2 + 2 Ammonia (R04189, EC 3.5.3.23). Catalysed by succinylarginine dihydrolase: Marme_3449.
(3) N2-Succinyl-L-ornithine <=> N-Succinyl-L-glutamate 5-semialdehyde. N2-Succinyl-L-ornithine + 2-Oxoglutarate <=> N-Succinyl-L-glutamate 5-semialdehyde + L-Glutamate (R04217, EC 2.6.1.81). Catalysed by succinylornithine aminotransferase: Marme_3386.
(4) N-Succinyl-L-glutamate 5-semialdehyde <=> N-Succinyl-L-glutamate. N-Succinyl-L-glutamate 5-semialdehyde + NAD+ + H2O <=> N-Succinyl-L-glutamate + NADH + H+ (R05049, EC 1.2.1.71). Catalysed by succinylglutamic semialdehyde dehydrogenase: Marme_3448.
(5) N-Succinyl-L-glutamate <=> L-Glutamate. N-Succinyl-L-glutamate + H2O <=> L-Glutamate + Succinate (R00411, EC 3.5.1.96). Catalysed by succinylglutamate desuccinylase: Marme_3378.

[Reaction sequence 13]
(1) GTP <=> (8S)-3',8-Cyclo-7,8-dihydroguanosine 5'-triphosphate. GTP + S-Adenosyl-L-methionine + Reduced acceptor <=> (8S)-3',8-Cyclo-7,8-dihydroguanosine 5'-triphosphate + 5'-Deoxyadenosine + L-Methionine + Acceptor (R09394, EC 4.1.99.22). Catalysed by GTP 3',8-cyclase: Marme_1191.
(2) (8S)-3',8-Cyclo-7,8-dihydroguanosine 5'-triphosphate <=> Precursor Z. (8S)-3',8-Cyclo-7,8-dihydroguanosine 5'-triphosphate + H2O <=> Precursor Z + Diphosphate (R11372, EC 4.6.1.17). Catalysed by cyclic pyranopterin monophosphate synthase: Marme_2302.
(3) Precursor Z <=> Molybdopterin. Precursor Z + 2 Thiocarboxy-[sulfur-carrier protein] <=> Molybdopterin + 2 Sulfur-carrier protein (R09395, EC 2.8.1.12). Catalysed by molybdopterin synthase catalytic subunit: Marme_2300.
(4) Molybdopterin <=> Adenylated molybdopterin. ATP + Molybdopterin <=> Diphosphate + Adenylated molybdopterin (R09726, EC 2.7.7.75). Catalysed by molybdopterin adenylyltransferase: Marme_1190.
(5) Adenylated molybdopterin <=> Molybdoenzyme molybdenum cofactor. Adenylated molybdopterin + Molybdate <=> Molybdoenzyme molybdenum cofactor + AMP + H2O (R09735, EC 2.10.1.1). Catalysed by molybdopterin molybdotransferase: Marme_1189.

[Reaction sequence 14 (genes listed for only part of it)]
(1) Oxaloacetate + Acetyl-CoA <=> Citrate. Citrate + CoA <=> Acetyl-CoA + H2O + Oxaloacetate (R00351, EC 2.3.3.1). Catalysed by citrate synthase: Marme_1508.
(2) Citrate <=> Isocitrate. Citrate <=> cis-Aconitate + H2O (R01325, EC 4.2.1.3). Catalysed by aconitate hydratase 2 / 2-methylisocitrate dehydratase: Marme_2269. Then: Isocitrate <=> cis-Aconitate + H2O (R01900, EC 4.2.1.3). Catalysed by aconitate hydratase 2 / 2-methylisocitrate dehydratase: Marme_2269. Alternatively: Citrate <=> Isocitrate (R01324, EC 4.2.1.3). Catalysed by aconitate hydratase 2 / 2-methylisocitrate dehydratase: Marme_2269.
(3) Isocitrate <=> 2-Oxoglutarate. Reaction R01899 then R00268 or R00267 or R00709.

[Reaction sequence 15 (genes listed for only part of it)]
(1) 2-Oxoglutarate + Enzyme N6-(lipoyl)lysine => [Dihydrolipoyllysine-residue succinyltransferase] S-succinyldihydrolipoyllysine. 2-Oxoglutarate + Thiamin diphosphate <=> 3-Carboxy-1-hydroxypropyl-ThPP + CO2 (R00621, EC 1.2.4.2). Catalysed by 2-oxoglutarate dehydrogenase E1 component: Marme_1513. Then: 3-Carboxy-1-hydroxypropyl-ThPP + Enzyme N6-(lipoyl)lysine <=> [Dihydrolipoyllysine-residue succinyltransferase] S-succinyldihydrolipoyllysine + Thiamin diphosphate (R03316, EC 1.2.4.2). Catalysed by 2-oxoglutarate dehydrogenase E1 component: Marme_1513. Alternatively: 2-Oxoglutarate + Enzyme N6-(lipoyl)lysine <=> [Dihydrolipoyllysine-residue succinyltransferase] S-succinyldihydrolipoyllysine + CO2 (R01700, EC 1.2.4.2). Catalysed by 2-oxoglutarate dehydrogenase E1 component: Marme_1513.
(2) [Dihydrolipoyllysine-residue succinyltransferase] S-succinyldihydrolipoyllysine => Succinyl-CoA + Enzyme N6-(dihydrolipoyl)lysine. Succinyl-CoA + Enzyme N6-(dihydrolipoyl)lysine <=> CoA + [Dihydrolipoyllysine-residue succinyltransferase] S-succinyldihydrolipoyllysine (R02570, EC 2.3.1.61). Catalysed by 2-oxoglutarate dehydrogenase E2 component (dihydrolipoamide succinyltransferase): Marme_1514.
(3) Enzyme N6-(dihydrolipoyl)lysine <=> Enzyme N6-(lipoyl)lysine. Enzyme N6-(dihydrolipoyl)lysine + NAD+ <=> Enzyme N6-(lipoyl)lysine + NADH + H+ (R07618, EC 1.8.1.4). Catalysed by dihydrolipoyl dehydrogenase: Marme_0067, Marme_1515.
(4) Succinyl-CoA <=> Succinate. ATP + Succinate + CoA <=> ADP + Orthophosphate + Succinyl-CoA (R00405, EC 6.2.1.5). Catalysed by succinyl-CoA synthetase alpha subunit: Marme_1517.
(5) Succinate <=> Fumarate. Quinone + Succinate <=> Hydroquinone + Fumarate (R02164, EC 1.3.5.1). Catalysed by succinate dehydrogenase membrane anchor subunit: Marme_1510.
(6) Fumarate <=> (S)-Malate. (S)-Malate <=> Fumarate + H2O (R01082, EC 4.2.1.2). Catalysed by fumarate hydratase, class II: Marme_3401.
(7) (S)-Malate <=> Oxaloacetate. Reaction R00342 or R00361.

[Reaction sequence 16 (genes listed for only part of it)]
(1) L-Valine <=> 3-Methyl-2-oxobutanoic acid. L-Valine + 2-Oxoglutarate <=> 3-Methyl-2-oxobutanoic acid + L-Glutamate (R01214, EC 2.6.1.42). Catalysed by branched-chain amino acid aminotransferase: Marme_0212.
(2) 3-Methyl-2-oxobutanoic acid <=> 2-Dehydropantoate. 5,10-Methylenetetrahydrofolate + 3-Methyl-2-oxobutanoic acid + H2O <=> Tetrahydrofolate + 2-Dehydropantoate (R01226, EC 2.1.2.11). Catalysed by 3-methyl-2-oxobutanoate hydroxymethyltransferase: Marme_3609.
(3) 2-Dehydropantoate <=> (R)-Pantoate. Reaction R02472.
(4) New starting compound: L-Aspartate <=> beta-Alanine. L-Aspartate <=> beta-Alanine + CO2 (R00489, EC 4.1.1.11). Catalysed by aspartate 1-decarboxylase: Marme_1134; tyrosine decarboxylase / aspartate 1-decarboxylase: Marme_2120.
(5) (R)-Pantoate + beta-Alanine <=> Pantothenate. ATP + (R)-Pantoate + beta-Alanine <=> AMP + Diphosphate + Pantothenate (R02473, EC 6.3.2.1). Catalysed by pantoate--beta-alanine ligase: Marme_3610.

[Reaction sequence 17]
(1) Glycine + Lipoylprotein <=> [Protein]-S8-aminomethyldihydrolipoyllysine + CO2 (R03425, EC 1.4.4.2). Catalysed by glycine cleavage system P protein (glycine dehydrogenase): Marme_2175.
(2) [Protein]-S8-aminomethyldihydrolipoyllysine + Tetrahydrofolate <=> Dihydrolipoylprotein + 5,10-Methylenetetrahydrofolate + Ammonia (R04125, EC 2.1.2.10). Catalysed by glycine cleavage system T protein (aminomethyltransferase): Marme_2178.
(3) Dihydrolipoylprotein <=> Lipoylprotein. Dihydrolipoylprotein + NAD+ <=> Lipoylprotein + NADH + H+ (R03815, EC 1.8.1.4). Catalysed by dihydrolipoyl dehydrogenase: Marme_0067, Marme_1515.
(4) From the substrate of step 2: Glycine + Tetrahydrofolate <=> Ammonia + 5,10-Methylenetetrahydrofolate. Glycine + Tetrahydrofolate + NAD+ <=> 5,10-Methylenetetrahydrofolate + Ammonia + CO2 + NADH + H+ (R01221, EC 1.4.1.27). Catalysed by glycine cleavage system P protein (glycine dehydrogenase): Marme_2175; dihydrolipoyl dehydrogenase: Marme_0067, Marme_1515; glycine cleavage system T protein (aminomethyltransferase): Marme_2178; glycine cleavage system H protein: Marme_2176.

[Reaction sequence 18]
(1) Octanoyl-[acp] <=> [Lipoyl-carrier protein E2]-N6-octanoyl-L-lysine. Octanoyl-[acp] + Lipoyl-carrier protein E2 <=> [Lipoyl-carrier protein E2]-N6-octanoyl-L-lysine + Acyl-carrier protein (R12427, EC 2.3.1.181). Catalysed by lipoyl(octanoyl) transferase: Marme_1481.
(2) [Lipoyl-carrier protein E2]-N6-octanoyl-L-lysine <=> Enzyme N6-(dihydrolipoyl)lysine. [Lipoyl-carrier protein E2]-N6-octanoyl-L-lysine + [Fe-S] cluster scaffold protein carrying a [4Fe-4S]2+ cluster + 2 S-Adenosyl-L-methionine + 2 Reduced [2Fe-2S] ferredoxin + 8 H+ <=> Enzyme N6-(dihydrolipoyl)lysine + [Fe-S] cluster scaffold protein + 2 Hydrogen sulfide + 4 Fe2+ + 2 L-Methionine + 2 5'-Deoxyadenosine + 2 Oxidized [2Fe-2S] ferredoxin (R12423, EC 2.8.1.8). Catalysed by lipoyl synthase: Marme_1482.
(3) From the substrate of step 1: Octanoyl-[acp] <=> [Glycine cleavage system H]-N6-octanoyl-L-lysine. Octanoyl-[acp] + Glycine cleavage system H <=> [Glycine cleavage system H]-N6-octanoyl-L-lysine + Acyl-carrier protein (R12428, EC 2.3.1.181). Catalysed by lipoyl(octanoyl) transferase: Marme_1481.
(4) [Glycine cleavage system H]-N6-octanoyl-L-lysine <=> Dihydrolipoylprotein. [Glycine cleavage system H]-N6-octanoyl-L-lysine + [Fe-S] cluster scaffold protein carrying a [4Fe-4S]2+ cluster + 2 S-Adenosyl-L-methionine + 2 Reduced [2Fe-2S] ferredoxin + 8 H+ <=> Dihydrolipoylprotein + [Fe-S] cluster scaffold protein + 2 Hydrogen sulfide + 4 Fe2+ + 2 L-Methionine + 2 5'-Deoxyadenosine + 2 Oxidized [2Fe-2S] ferredoxin (R12424, EC 2.8.1.8). Catalysed by lipoyl synthase: Marme_1482.

[Reaction sequence 19]
(1) 3-Phospho-D-glycerate <=> 3-Phosphonooxypyruvate. 3-Phospho-D-glycerate + NAD+ <=> 3-Phosphonooxypyruvate + NADH + H+ (R01513, EC 1.1.1.95). Catalysed by D-3-phosphoglycerate dehydrogenase / 2-oxoglutarate reductase: Marme_2387, Marme_4005.
(2) 3-Phosphonooxypyruvate <=> O-Phospho-L-serine. O-Phospho-L-serine + 2-Oxoglutarate <=> 3-Phosphonooxypyruvate + L-Glutamate (R04173, EC 2.6.1.52). Catalysed by phosphoserine aminotransferase: Marme_1464.
(3) O-Phospho-L-serine <=> L-Serine. O-Phospho-L-serine + H2O <=> L-Serine + Orthophosphate (R00582, EC 3.1.3.3). Catalysed by phosphoserine phosphatase: Marme_1186.

[Reaction sequence 20 (genes listed for only part of it)]
(1) Chorismate <=> Anthranilate. Chorismate + Ammonia <=> Anthranilate + Pyruvate + H2O (R00985, EC 4.1.3.27). Catalysed by anthranilate synthase component I: Marme_3565; anthranilate synthase component II: Marme_1027, Marme_3564. Alternatively: Chorismate + L-Glutamine <=> Anthranilate + Pyruvate + L-Glutamate (R00986, EC 4.1.3.27). Catalysed by anthranilate synthase component I: Marme_3565; anthranilate synthase component II: Marme_1027, Marme_3564.
(2) Anthranilate <=> N-(5-Phospho-D-ribosyl)anthranilate. Reaction R01073.
(3) N-(5-Phospho-D-ribosyl)anthranilate <=> 1-(2-Carboxyphenylamino)-1-deoxy-D-ribulose 5-phosphate. Reaction R03509.
(4) 1-(2-Carboxyphenylamino)-1-deoxy-D-ribulose 5-phosphate <=> Indoleglycerol phosphate. Reaction R03508.

This pathway is Metabolic pathways - Marinomonas mediterranea.
KEGG pathway mme01100
Class: Pathway map
